# De Novo Triacylglycerol Biosynthesis TG(15:0/20:4(5Z,8Z,11Z,14Z)/20:2(11Z,14Z)) (SMP0032705, PW033605)

Organism: Homo sapiens
Category: Metabolite Pathway / Metabolic

## Reactions
1. NADH + Dihydroxyacetone phosphate + Hydrogen Ion => NAD + Glycerol 3-phosphate; enzyme: Glycerol-3-phosphate dehydrogenase [NAD(+)], cytoplasmic (GPD1)
2. Pentadecanoyl-CoA + Glycerol 3-phosphate => Coenzyme A + LPA(15:0/0:0); enzyme: Glycerol-3-phosphate acyltransferase 1, mitochondrial (GPAM)
3. Arachidonyl-CoA + LPA(15:0/0:0) => Coenzyme A + PA(15:0/20:4(5Z,8Z,11Z,14Z)); enzyme: 1-acyl-sn-glycerol-3-phosphate acyltransferase alpha (AGPAT1)
4. Water + PA(15:0/20:4(5Z,8Z,11Z,14Z)) => DG(15:0/20:4(5Z,8Z,11Z,14Z)/0:0) + Phosphate; enzyme: Phosphatidate phosphatase LPIN1 (LPIN1)
5. DG(15:0/20:4(5Z,8Z,11Z,14Z)/0:0) + Eicosadienoyl-CoA => Coenzyme A + TG(15:0/20:4(5Z,8Z,11Z,14Z)/20:2(11Z,14Z)); enzyme: Diacylglycerol O-acyltransferase 1 (DGAT1)

## Linked pathways
Glycolysis via Dihydroxyacetone phosphate

## Proteins
Glycerol-3-phosphate acyltransferase 1, mitochondrial (GPAM, Q9HCL2); Glycerol-3-phosphate dehydrogenase [NAD(+)], cytoplasmic (GPD1, P21695); 1-acyl-sn-glycerol-3-phosphate acyltransferase alpha (AGPAT1, Q99943); Diacylglycerol O-acyltransferase 1 (DGAT1, O75907); Phosphatidate phosphatase LPIN1 (LPIN1, Q14693)

## Metabolites
Arachidonyl-CoA; Coenzyme A; DG(15:0/20:4(5Z,8Z,11Z,14Z)/0:0); Dihydroxyacetone phosphate; Eicosadienoyl-CoA; Glycerol 3-phosphate; Hydrogen Ion; LPA(15:0/0:0); NAD; NADH; PA(15:0/20:4(5Z,8Z,11Z,14Z)); Pentadecanoyl-CoA; Phosphate; TG(15:0/20:4(5Z,8Z,11Z,14Z)/20:2(11Z,14Z)); Water

## Summary
A triglyceride (TG, triacylglycerol, TAG, or triacylglyceride) is an ester derived from glycerol and three fatty acids. Triglycerides are the main constituents of body fat in humans and other animals, as well as vegetable fat. They are also present in the blood to enable the bidirectional transference of adipose fat and blood glucose from the liver, and are a major component of human skin oils. (Wikipedia) De novo biosynthesis of triglycerides is also known as the phosphatidic acid pathway, and it is mainly associated with the liver and adipose tissue. All membrane-localized enzymes are coloured dark green in the image. First, dihydroxyacetone phosphate (or glycerone phosphate) from glycolysis is used by the cytosolic enzyme glycerol-3-phosphate dehydrogenase [NAD(+)] to synthesize sn-glycerol 3-phosphate. Second, the mitochondrial outer membrane enzyme glycerol-3-phosphate acyltransferase esterifies an acyl-group to the sn-1 position of sn-glycerol 3-phosphate to form 1-acyl-sn-glycerol 3-phosphate (lysophosphatidic acid or LPA). The next three steps are localized to the endoplasmic reticulum membrane. The enzyme 1-acyl-sn-glycerol-3-phosphate acyltransferase converts LPA into phosphatidic acid (1,2-diacyl-sn-glycerol 3-phosphate) by esterifying an acyl-group to the sn-2 position of the glycerol backbone. Next, magnesium-dependent phosphatidate phosphatase catalyzes the conversion of phosphatidic acid into diacylglycerol. Last, the enzyme diacylglycerol O-acyltransferase synthesizes triacylglycerol from diacylglycerol and a fatty acyl-CoA.

## References
PMID 18238778, PMID 21873652, PMID 16214399, PMID 8944226, PMID 24549054, PMID 7772607, PMID 14702039, PMID 17974005